S1SBMLmodel (Benjamin-Reyes-S/MitoCore-curation-workflow): Ornithine degradation (cytosolic)
Organism: Homo sapiens
4 reactions and 9 genes.

1. ORNDC L-Ornithine --> Putrescine + CO2 (ORNDC), EC 4.1.1.17, 4.1.1.19, 4.1.1.86
   H + L-Ornithine → CO2 + Putrescine  (cytosol)
   Genes: ODC1

2. PTRCOX1 Putrescine + Oxygen + H2O --> 4-Aminobutyraldehyde + Ammonia + Hydrogen peroxide (PTRCOX1), EC 1.4.3.22, 1.4.3.10, 1.4.3.21, 1.4.3.6
   H2O + Oxygen + Putrescine → Hydrogen peroxide + Ammonia + 4-Aminobutyraldehyde  (cytosol)
   Genes: AOC1 or AOC3 or AOC2

3. r0464c MitoCore 4-Aminobutyraldehyde + NADP+ + H2O --> 4-Aminobutanoate + NADPH + H+ (r0464c_MitoCore), EC 1.2.1.3
   H2O + NADP + 4-Aminobutyraldehyde → 2 H + NADPH + 4-Aminobutanoate  (cytosol)
   Genes: ALDH7A1 or ALDH9A1 or ALDH3A2 or ALDH2 or ALDH1B1

4. ABUTD 4-Aminobutyraldehyde + NAD+ + H2O --> 4-Aminobutanoate + NADH + H+ (ABUTD), EC 1.2.1.3, 1.2.1.19
   H2O + NAD + 4-Aminobutyraldehyde → 2 H + NADH + 4-Aminobutanoate  (cytosol)
   Genes: ALDH7A1 or ALDH9A1 or ALDH3A2 or ALDH2 or ALDH1B1